One subsystem of The Consensus Genome-Scale Metabolic Model of Yeast (hongzhonglu/Unified_Yeast_GEMs_Database), a genome-scale metabolic model of Saccharomyces cerevisiae S288C: 26 reactions and 57 genes.

1. (R,R)-butanediol dehydrogenase, EC 1.1.1.4
   (R,R)-2,3-butanediol + NAD <=> (R)-acetoin + H+ + NADH  (cytoplasm)
   Genes: BDH2 [YAL061W]

2. 2-aceto-2-hydroxybutanoate synthase, EC 2.2.1.6
   2-oxobutanoate + H+ + pyruvate => (S)-2-acetyl-2-hydroxybutanoate + CO2  (mitochondrion)
   Genes: (ILV6 [YCL009C] and ILV2 [YMR108W]) or ILV2 [YMR108W]

3. acetolactate synthase, EC 2.2.1.6
   H+ + 2 pyruvate => 2-acetyllactic acid + CO2  (mitochondrion)
   Genes: (ILV6 [YCL009C] and ILV2 [YMR108W]) or ILV2 [YMR108W]

4. acetyl-CoA C-acetyltransferase, EC 2.3.1.9
   2 acetyl-CoA <=> acetoacetyl-CoA + CoA  (mitochondrion)
   Genes: ERG10 [YPL028W]

5. hydroxymethylglutaryl CoA synthase, EC 2.3.3.10
   acetoacetyl-CoA + acetyl-CoA + H2O => 3-hydroxy-3-methylglutaryl-CoA + CoA + H+  (mitochondrion)
   Genes: ERG13 [YML126C]

6. (S)-acetoin:D+ oxidoreductase, EC 1.1.1.304
   H+ + NADH + diacetyl => NAD + (S)-acetoin  (cytoplasm)
   Genes: yHMPu5000034918_Nakazawaea_holstii@Seq_2751 or yHMPu5000034671_Blastobotrys_peoriensis@Seq_3601 or yHMPu5000041678_Debaryomyces_prosopidis@Seq_3660 or yHMPu5000034669_Blastobotrys_raffinofermentans@Seq_2298 or yHMPu5000035688_Cyberlindnera_xylosilytica@Seq_2645

7. (S)-2-hydroxy-2-methyl-3-oxobutanoate carboxy-lyase, EC 4.1.1.5
   H+ + (2S)-2-acetolactate => (R)-acetoin + CO2  (cytoplasm)
   Genes: Candida_versatilis@Seq_1097 or Candida_versatilis@Seq_2068

8. 2-Hydroxyglutarate:(acceptor) 2-oxidoreductase, EC 1.1.99.2
   FAD + H+ + 2-hydroxyglutarate <=> 2-oxoglutarate + FADH2  (cytoplasm)
   Genes: yHMPu5000034673_Blastobotrys_nivea@Seq_719 or Metschnikowia_proteae@Seq_895

9. 4-aminobutyrate transaminase, EC 2.6.1.19
   2-oxoglutarate + gamma-aminobutyrate => L-glutamate + succinic semialdehyde  (cytoplasm)
   Genes: UGA1 [YGR019W]

10. glutamate decarboxylase, EC 4.1.1.15
   H+ + L-glutamate => CO2 + gamma-aminobutyrate  (cytoplasm)
   Genes: GAD1 [YMR250W]

11. 4-aminobutanoate:pyruvate aminotransferase, EC 2.6.1.96
   gamma-aminobutyrate + pyruvate <=> L-alanine + succinic semialdehyde  (cytoplasm)
   Genes: yHMPu5000026124_Ogataea_henricii@Seq_5027 or Pachysolen_tannophilus@Seq_5157

12. succinate-semialdehyde dehydrogenase (NADP), EC 1.2.1.16
   H2O + NADP(+) + succinic semialdehyde => 2 H+ + NADPH + succinate  (cytoplasm)
   Genes: UGA2 [YBR006W] or Sugiyamaella_lignohabitans@Seq_6204 or Coccidioides_immitis@Seq_2754 or yHMPu5000034881_Torulaspora_pretoriensis@Seq_1997

13. succinate-semialdehyde:D+ oxidoreductase, EC 1.2.1.16, 1.2.1.24
   H2O + NAD + succinic semialdehyde => 2 H+ + NADH + succinate  (cytoplasm)
   Genes: yHMPu5000034952_Citeromyces_siamensis@Seq_6310 or yHMPu5000035641_Yamadazyma_scolyti@Seq_524

14. (S)-3-hydroxy-3-methylglutaryl-CoA acetoacetate-lyase (acetyl-CoA-forming), EC 4.1.3.4
   (S)-3-hydroxy-3-methylglutaryl-CoA => acetyl-CoA + acetoacetate  (cytoplasm)
   Genes: Geotrichum_candidum@Seq_6760 or Aspergillus_nidulans@Seq_6945

15. acetyl-CoA C-acetyltransferase, EC 2.3.1.9
   2 acetyl-CoA <=> acetoacetyl-CoA + CoA  (cytoplasm)
   Genes: ERG10 [YPL028W]

16. hydroxymethylglutaryl CoA synthase, EC 2.3.3.10
   acetoacetyl-CoA + acetyl-CoA + H2O => 3-hydroxy-3-methylglutaryl-CoA + CoA + H+  (cytoplasm)
   Genes: ERG13 [YML126C]

17. (S)-3-Hydroxybutanoyl-CoA:D+ oxidoreductase, EC 1.1.1.35
   NAD + (3S)-hydroxybutanoyl-CoA <=> acetoacetyl-CoA + H+ + NADH  (cytoplasm)
   Genes: yHMPu5000034635_Nadsonia_fulvescens@Seq_2608 or Coccidioides_immitis@Seq_9397 or Candida_versatilis@Seq_3576 or yHMPu5000035677_Kodamaea_ohmeri@Seq_944 or Lipomyces_starkeyi@Seq_7051 or yHMPu5000035282_Trigonopsis_vinaria@Seq_3748

18. (S)-3-Hydroxybutanoyl-CoA:DP+ oxidoreductase, EC 1.1.1.157, 1.1.1.35
   acetoacetyl-CoA + H+ + NADPH => NADP(+) + (3S)-hydroxybutanoyl-CoA  (cytoplasm)
   Genes: Lipomyces_starkeyi@Seq_7051 or Fusarium_graminearum@Seq_2249 or yHMPu5000035282_Trigonopsis_vinaria@Seq_3748 or yHMPu5000034635_Nadsonia_fulvescens@Seq_2608 or Candida_versatilis@Seq_3576

19. R03545, EC 1.1.1.-
   NADP(+) + butan-1-ol <=> H+ + NADPH + butanal  (cytoplasm)
   Genes: Coccidioides_immitis@Seq_4320 or Stagonospora_nodorum@Seq_4199

20. butanal:D+ oxidoreductase (CoA-acylating), EC 1.2.1.10, 1.2.1.57, 1.2.1.87
   CoA + NAD + butanal <=> H+ + NADH + butanoyl-CoA  (cytoplasm)
   Genes: Coccidioides_immitis@Seq_2475

21. (S)-3-hydroxybutanoyl-CoA hydro-lyase, EC 4.2.1.150, 4.2.1.17, 4.2.1.55
   (3S)-hydroxybutanoyl-CoA <=> H2O + but-2-enoyl-CoA  (cytoplasm)
   Genes: yHMPu5000034661_Dipodascus_albidus@Seq_3608 or Aspergillus_nidulans@Seq_3403 or Aspergillus_nidulans@Seq_2088 or Coccidioides_immitis@Seq_5473 or Coccidioides_immitis@Seq_9397 or Aspergillus_nidulans@Seq_8344 or yHMPu5000034999_Cephaloascus_fragrans@Seq_3823 or Babjeviella_inositovora@Seq_4263 or Stagonospora_nodorum@Seq_6426 or yHMPu5000035665_Middelhovenomyces_tepae@Seq_2829 or yHMPu5000034655_Botryozyma_nematodophila@Seq_2449 or Alloascoidea_hylecoeti@Seq_8346 or yHMPu5000035677_Kodamaea_ohmeri@Seq_944

22. (S)-3-Hydroxybutanoyl-CoA 3-epimerase, EC 5.1.2.3
   (3S)-hydroxybutanoyl-CoA <=> (R)-3-hydroxybutanoyl-CoA  (cytoplasm)
   Genes: yHMPu5000035677_Kodamaea_ohmeri@Seq_944

23. (R)-3-Hydroxybutanoyl-CoA:DP+ oxidoreductase, EC 1.1.1.36
   acetoacetyl-CoA + H+ + NADPH => NADP(+) + (R)-3-hydroxybutanoyl-CoA  (cytoplasm)
   Genes: yHMPu5000034887_Ogataea_trehaloabstinens@Seq_4783

24. (R)-3-Hydroxybutanoate:D+ oxidoreductase, EC 1.1.1.30
   NAD + (R)-3-hydroxybutanoate <=> H+ + NADH + acetoacetate  (cytoplasm)
   Genes: Fusarium_graminearum@Seq_4243 or Fusarium_graminearum@Seq_289 or Yarrowia_keelungensis@Seq_2161 or Aspergillus_nidulans@Seq_3766 or yHMPu5000034893_Ogataea_philodendra@Seq_3378 or Kluyveromyces_lactis@Seq_1105 or yHMPu5000041855_Candida_ascalaphidarum@Seq_2625

25. Maleate cis-trans-isomerase, EC 5.2.1.1
   maleate <=> fumarate  (cytoplasm)
   Genes: yHMPu5000034761_Lipomyces_lipofer@Seq_6926

26. Butanoate:CoA ligase (AMP-forming), EC 6.2.1.2
   ATP + CoA + butyrate => AMP + diphosphate + butanoyl-CoA  (cytoplasm)
   Genes: Saitoella_complicata@Seq_4283

Subsystem: Butanoate metabolism